Transport of unknown mechanism in an organism or community that the file does not name
Subsystem of P2_A1 (Mvgnu/glyclact), a genome-scale metabolic model of an organism or community that the file does not name. It holds 3 reactions.
The model file names no subsystems; reactions are grouped by the subsystem or pathway that their identifiers have in BiGG, VMH, KEGG or MetaCyc, so a group may be only a fragment of its pathway.

1. Acetamide transport, extracellular (ADtr)
   Acetamide [extracellular space] → Acetamide [cytosol]

2. Release of biotin across the basolatral membrane (BTNTe)
   Biotin [cytosol] ⇌ Biotin [extracellular space]

3. HAMt
   Hydroxylamine [extracellular space] → Hydroxylamine [cytosol]